One subsystem of Citrobacter sp. 30_2 (cgj-tang/MAMBO_MCMC_run), a genome-scale metabolic model of Citrobacter sp.: 19 reactions and 38 genes.
The model file names no subsystems; reactions are grouped by the subsystem or pathway that their identifiers have in BiGG, VMH, KEGG or MetaCyc, so a group may be only a fragment of its pathway.

- Citrate <-> Isocitrate in the cytosol. aconitase (EC 4.2.1.3), encoded by 469595.3.peg.2383 or 469595.3.peg.3433.
- cis-Aconitate + H2O <-> Isocitrate in the cytosol. aconitase (half-reaction B, Isocitrate hydro-lyase) (EC 4.2.1.3), encoded by 0000000.0.peg.2383 or 0000000.0.peg.3433.
- Isocitrate + NADP+ -> 2-Oxoglutarate + CO2 + NADPH in the cytosol. isocitrate dehydrogenase (NADP) (EC 1.1.1.42), encoded by 469595.3.peg.1795 or 469595.3.peg.1839.
- 2-Oxoglutarate + H+ + Thiamine diphosphate <-> 3-Carboxy-1-hydroxypropyl-ThPP + CO2 in the cytosol. 2-oxoglutarate dehydrogenase (EC 1.2.4.2), encoded by 0000000.0.peg.1365.
- 3-Carboxy-1-hydroxypropyl-ThPP + lipoamide <-> S-Succinyldihydrolipoamide + Thiamine diphosphate in the cytosol. 3-Carboxy-1-hydroxypropyl-ThPP:lipoamide (EC 1.2.4.2), encoded by 0000000.0.peg.1365.
- Citrate <-> cis-Aconitate + H2O in the cytosol. aconitase (half-reaction A, Citrate hydro-lyase) (EC 4.2.1.3), encoded by 0000000.0.peg.2383 or 0000000.0.peg.3433.
- Citrate -> acetate + Oxaloacetate in the cytosol. Citrate lyase (EC 4.1.3.6), encoded by 0000000.0.peg.1277 and 0000000.0.peg.1278 and 0000000.0.peg.1279.
- (S)-malate(2-) + NAD+ <-> H+ + NADH + Oxaloacetate in the cytosol. malate dehydrogenase (EC 1.1.1.37), encoded by 469595.3.peg.1455 or 469595.3.peg.3033.
- Citrate + CoA + H+ <-> Acetyl-CoA + H2O + Oxaloacetate in the cytosol. Oxaloacetate synthase, reversible (EC 2.3.3.1, 2.3.3.3, 4.1.3.7), encoded by 469595.3.peg.1360.
- Fumarate + Menaquinol 8 -> Menaquinone 8 + Succinate in the cytosol. fumarate reductase (EC 1.3.99.1), encoded by 0000000.0.peg.1361 and 0000000.0.peg.1362 and 0000000.0.peg.1363 and 0000000.0.peg.1364 and 0000000.0.peg.3095 and 0000000.0.peg.3096 and 0000000.0.peg.3097 and 0000000.0.peg.3098.
- (S)-malate(2-) + Menaquinone 8 -> Menaquinol 8 + Oxaloacetate in the cytosol. Malate dehydrogenase (menaquinone 8 as acceptor) (EC 1.1.5.4), encoded by 469595.3.peg.654.
- Menaquinone 8 + Succinate -> Fumarate + Menaquinol 8 in the cytosol. succinate dehydrogenase (irreversible) (menaquinone8), encoded by (469595.3.peg.1361 and 469595.3.peg.1362 and 469595.3.peg.1363 and 469595.3.peg.1364) or (469595.3.peg.3095 and 469595.3.peg.3096 and 469595.3.peg.3097 and 469595.3.peg.3098).
- 2-Demethylmenaquinol 8 + Fumarate -> 2-Demethylmenaquinone 8 + Succinate in the cytosol. fumarate reductase (EC 1.3.99.1), encoded by 0000000.0.peg.1361 and 0000000.0.peg.1362 and 0000000.0.peg.1363 and 0000000.0.peg.1364 and 0000000.0.peg.3095 and 0000000.0.peg.3096 and 0000000.0.peg.3097 and 0000000.0.peg.3098.
- FAD + Succinate <-> FADH2 + Fumarate in the cytosol. succinate dehydrogenase (EC 1.3.5.2), encoded by (0000000.0.peg.1361 and 0000000.0.peg.1362 and 0000000.0.peg.1363 and 0000000.0.peg.1364) or (0000000.0.peg.3095 and 0000000.0.peg.3096 and 0000000.0.peg.3097 and 0000000.0.peg.3098).
- Fumarate + H2O <-> (S)-malate(2-) in the cytosol. fumarase (EC 4.2.1.2), encoded by 469595.3.peg.1381 or 469595.3.peg.2091 or 469595.3.peg.2092 or 469595.3.peg.4483.
- FAD + (S)-malate(2-) -> FADH2 + Oxaloacetate in the cytosol. (S)-Malate:FAD oxidoreductase, irreversible, encoded by 0000000.0.peg.654.
- (S)-malate(2-) + Ubiquinone-8 -> Oxaloacetate + Ubiquinol-8 in the cytosol. Malate dehydrogenase (ubiquinone 8 as acceptor) (EC 1.1.5.4), encoded by 469595.3.peg.654.
- ATP + CoA + Succinate <-> ADP + phosphate + Succinyl-CoA in the cytosol. succinyl-CoA synthetase (ADP-forming) (EC 6.2.1.5), encoded by 469595.3.peg.1367 and 469595.3.peg.1368.
- dihydrolipoamide + Succinyl-CoA -> S-Succinyldihydrolipoamide + CoA in the cytosol. succinyl-CoA:enzyme N6-(dihydrolipoyl)lysine S-succinyltransferase, irreversible, encoded by 0000000.0.peg.1366.

Subsystem: Citric Acid Cycle